Glycerolipid metabolism - Mesomycoplasma hyorhinis DBS 1050
KEGG pathway mhv00561
Organism: Mesomycoplasma hyorhinis DBS 1050 (Prokaryotes > Bacteria > Mycoplasmatota > Mesomycoplasma)
Genes are placed on KEGG's reference pathway by orthology. The organism may not use every step.
Class: Metabolism > Lipid metabolism

## Reactions
- 1-Acyl-sn-glycerol 3-phosphate => Phosphatidate. Phosphatidate + CoA <=> 1-Acyl-sn-glycerol 3-phosphate + Acyl-CoA (R02241, EC 2.3.1.51). Catalysed by 1-acyl-sn-glycerol-3-phosphate acyltransferase: plsC (Q453_0462).
- Acyl phosphate + sn-Glycerol 3-phosphate => 1-Acyl-sn-glycerol 3-phosphate. Acyl phosphate + sn-Glycerol 3-phosphate <=> 1-Acyl-sn-glycerol 3-phosphate + Orthophosphate (R12241, EC 2.3.1.275). Catalysed by acyl phosphate:glycerol-3-phosphate acyltransferase: plsY (Q453_0483).
- Acyl-[acyl-carrier protein] => Acyl phosphate. Acyl-[acyl-carrier protein] + Orthophosphate <=> Acyl phosphate + Acyl-carrier protein (R12240, EC 2.3.1.274). Catalysed by phosphate acyltransferase: plsX (Q453_0564).
